A KEGG organism pathway
Organism: Rhizobium sp. N731 (Prokaryotes > Bacteria > Alphaproteobacteria > Rhizobium)
Projected from a reference pathway through KEGG orthologs, so not all of it need apply to this organism.

## Interactions and regulation (reference wiring, genes placed by orthology)
ptsI activates ptsH/AMK02_CH00032 [ptsH] by phosphorylation.
ptsH/AMK02_CH00032 [ptsH] activates AMK02_CH00033 [manXa] by phosphorylation.
AMK02_CH00033 [manXa] is linked to D-Mannose 6-phosphate (relation type not given).
D-Mannose is linked to AMK02_CH00033 [manXa] (relation type not given).
Nitrogen is linked to ptsN-1 (relation type not given).

## Genes
ptsI (AMK02_CH02615): phosphoenolpyruvate--protein phosphotransferase [K08483; EC 2.7.3.9]
AMK02_CH00032: phosphocarrier protein HPr [K02784]
ptsH (AMK02_CH02614): phosphocarrier protein HPr [K02784]
AMK02_CH00033: protein-N(pi)-phosphohistidine-sugar phosphotransferase protein [K02793; EC 2.7.1.191]
ptsP (AMK02_CH03864): phosphoenolpyruvate--protein phosphotransferase protein [K08484; EC 2.7.3.9]
ptsN-1 (AMK02_CH00426): PTS system nitrogen regulatory protein PtsN 1 [K02806; EC 2.7.1.-]

The pathway described above: Phosphotransferase system (PTS) - Rhizobium sp. N731
KEGG pathway rhx02060
Class: Environmental Information Processing > Membrane transport

The phosphoenolpyruvate (PEP)-dependent phosphotransferase system (PTS) is a major mechanism used by bacteria for uptake of carbohydrates, particularly hexoses, hexitols, and disaccharides, where the source of energy is from PEP. The PTS consists of two general components, enzyme I (EI) and histidine phosphocarrier protein (HPr), and of membrane-bound sugar specific permeases (enzymes II). Each enzyme II (EII) complex consists of one or two hydrophobic integral membrane domains (domains C and D) and two hydrophilic domains (domains A and B). EII complexes may exist as distinct proteins or as a single multidomain protein. The PTS catalyzes the uptake of carbohydrates and their conversion into their respective phosphoesters during transport. There are four successive phosphoryl transfers in the PTS. Initial autophosphorylation of EI, using PEP as a substrate, is followed by transfer of the phosphoryl group from EI to HPr. EIIA catalyzes the self-phosphoryl transfer from HPr after which the phosphoryl group is transferred to histidine or cysteine residues of EIIB. The sugar is transported through the membrane-bound EIIC and is phosphorylated by the appropriate sugar-specific EIIB.
